Generated by homology with MetaCyc database (JunGeng/Microbiota-D3): C4 photosynthetic carbon assimilation cycle, PEPCK type
Organism: Blautia hansenii DSM 20583
4 reactions and 5 genes.

1. alanine aminotransferase;alanine:2-oxoglutarate aminotransferase;alanine transaminase;glutamatemdashpyruvate aminotransferase;L-alanine:2-oxoglutarate aminotransferase, EC 2.6.1.2
   2-oxoglutarate + L-alanine <-> L-glutamate + pyruvate  (system)
   Genes: CGC63_RS04865

2. aspartate aminotransferase;aspartate transaminase, EC 2.6.1.1
   2-oxoglutarate + L-aspartate <-> L-glutamate + oxaloacetate  (system)
   Genes: CGC63_RS01820

3. phosphoenolpyruvate carboxykinase (ATP), EC 4.1.1.49
   ATP + oxaloacetate -> ADP + CO2 + phosphoenolpyruvate  (system)
   Genes: pckA

4. malate dehydrogenase (oxaloacetate-decarboxylating) (NADP+), EC 1.1.1.40
   (S)-malate + NADP+ -> CO2 + NADPH + pyruvate  (system)
   Genes: CGC63_RS01940 or CGC63_RS06830